iCN718 strain model 1100841.3: Phenylalanine, tyrosine and tryptophan biosynthesis
Organism: Acinetobacter baumannii strain 1100841.3
25 reactions and 27 genes.

- D-Erythrose 4-phosphate + H2O + Phosphoenolpyruvate => 2-Dehydro-3-deoxy-D-arabino-heptonate 7-phosphate + Phosphate in the cytosol. 3-deoxy-D-arabino-heptulosonate 7-phosphate synthetase (EC 2.5.1.54), encoded by ABAYE1658 or ABAYE1989.
- 2-Dehydro-3-deoxy-D-arabino-heptonate 7-phosphate => 3-Dehydroquinate + Phosphate in the cytosol. 3-dehydroquinate synthase (EC 4.2.3.4), encoded by ABAYE0296.
- 3-Dehydroquinate <=> 3-Dehydroshikimate + H2O in the cytosol. 3-dehydroquinate dehydratase, irreversible (EC 4.2.1.10), encoded by ABAYE1539 or ABAYE1682.
- 3-Dehydroshikimate + H+ + NADPH => NADP+ + Shikimate in the cytosol. Shikimate dehydrogenase (EC 1.1.1.25, 1.1.1.282), encoded by ABAYE0377.
- ATP C10H12N5O13P3 + Shikimate => ADP C10H12N5O10P2 + H+ + Shikimate 5-phosphate in the cytosol. Shikimate kinase (EC 2.7.1.71), encoded by ABAYE0295.
- Phosphoenolpyruvate + Shikimate 5-phosphate => 5-O-(1-Carboxyvinyl)-3-phosphoshikimate + Phosphate in the cytosol. 3-phosphoshikimate 1-carboxyvinyltransferase (EC 2.5.1.19), encoded by ABAYE1207.
- 5-O-(1-Carboxyvinyl)-3-phosphoshikimate => Chorismate + Phosphate in the cytosol. Chorismate synthase (EC 4.2.3.5), encoded by ABAYE1953.
- Chorismate + L-Glutamine => Anthranilate + L-Glutamate + H+ + Pyruvate in the cytosol. Anthranilate synthase (EC 4.1.3.27), encoded by ABAYE1123 or ABAYE3497.
- Anthranilate + 5-Phospho-alpha-D-ribose 1-diphosphate => Diphosphate + N-(5-Phospho-D-ribosyl)anthranilate in the cytosol. Anthranilate phosphoribosyltransferase (EC 2.4.2.18), encoded by ABAYE1119.
- N-(5-Phospho-D-ribosyl)anthranilate => 1-(2-Carboxyphenylamino)-1-deoxy-D-ribulose 5-phosphate in the cytosol. Phosphoribosylanthranilate isomerase (irreversible) (EC 5.3.1.24), encoded by ABAYE0607.
- 1-(2-Carboxyphenylamino)-1-deoxy-D-ribulose 5-phosphate + H+ => C'-(3-Indolyl)-glycerol 3-phosphate + CO2 + H2O in the cytosol. Indole-3-glycerol-phosphate synthase (EC 4.1.1.48), encoded by ABAYE1118.
- C'-(3-Indolyl)-glycerol 3-phosphate + L-Serine => Glyceraldehyde 3-phosphate + H2O + L-Tryptophan in the cytosol. Tryptophan synthase (indoleglycerol phosphate) (EC 4.2.1.20), encoded by ABAYE0608 or ABAYE0613 or ABAYE1955.
- C'-(3-Indolyl)-glycerol 3-phosphate <=> Glyceraldehyde 3-phosphate + Indole in the cytosol. Tryptophan synthase (indoleglycerol phosphate) (EC 4.1.2.8, 4.2.1.20), encoded by ABAYE0613.
- Indole + L-Serine => H2O + L-Tryptophan in the cytosol. Tryptophan synthase (indole) (EC 4.2.1.122, 4.2.1.20), encoded by ABAYE0608 or ABAYE1955.
- 3-(4-Hydroxyphenyl)pyruvate + L-Glutamate => 2-Oxoglutarate + L-Tyrosine in the cytosol. Tyrosine transaminase  irreversible (EC 2.6.1.1, 2.6.1.5, 2.6.1.57), encoded by ABAYE0951 or ABAYE3130 or ABAYE3795.
- ATP C10H12N5O13P3 + TRNA(Tyr) + L-Tyrosine => AMP C10H12N5O7P + Diphosphate + L-Tyrosyl-tRNA(Tyr) in the cytosol. Tyrosyl-tRNA synthetase (EC 6.1.1.1), encoded by ABAYE0014.
- Chorismate + Ammonium => Anthranilate + H2O + H+ + Pyruvate in the cytosol. Anthranilate synthase 2 (EC 4.1.3.27), encoded by ABAYE1123 or ABAYE3497.
- Chorismate <=> Prephenate in the cytosol. Chorismate mutase (EC 5.4.99.5), encoded by ABAYE1206 or ABAYE1477.
- H+ + Prephenate => CO2 + H2O + Phenylpyruvate in the cytosol. Prephenate dehydratase (EC 4.2.1.51, 4.2.1.91), encoded by ABAYE1206.
- NAD+ + Prephenate => 3-(4-Hydroxyphenyl)pyruvate + CO2 + NADH in the cytosol. Prephenate dehydrogenase (EC 1.3.1.12), encoded by ABAYE1207.
- Pyrroloquinoline-quinone + Shikimate <=> 3-Dehydroshikimate + 2 H+ + Reduced pyrroloquinoline-quinone in the cytosol. QSDH, encoded by ABAYE1685.
- 3-Dehydroshikimate <=> 3,4-Dihydroxybenzoate in the cytosol. Q3DHS, encoded by ABAYE1683.
- Pyrroloquinoline-quinone + Quinate <=> 3-Dehydroquinate + Reduced pyrroloquinoline-quinone in the cytosol. Quinate dehydrogenase  pyrroloquinoline quinone (EC 1.1.5.8, 1.1.99.25), encoded by ABAYE1685.
- L-Arogenate => CO2 + H2O + L-Phenylalanine in the cytosol. L-Arogenate hydro-lyase (EC 4.2.1.51, 4.2.1.91), encoded by ABAYE1206.
- ATP C10H12N5O13P3 + L-Phenylalanine + TRNA(Phe) => AMP C10H12N5O7P + L-Phenylalanyl-tRNA(Phe) + Diphosphate in the cytosol. Phenylalanyl-tRNA synthetase (EC 6.1.1.20), encoded by ABAYE3159 and ABAYE3160.